Pathway: Nucleotide metabolism - Sneathiella marina
KEGG pathway snea01232
Organism: Sneathiella marina (Prokaryotes > Bacteria > Alphaproteobacteria > Sneathiella)
Derived from the reference map by orthology, which does not show that the pathway is active here.
Class: Pathway map

[Deoxyribonucleotide biosynthesis, ADP/GDP/CDP/UDP => dATP/dGTP/dCTP/dUTP (module M00053, complete in this genome)]
1) ADP => dADP. dADP + Thioredoxin disulfide + H2O <=> Thioredoxin + ADP (R02017, EC 1.17.4.1). Catalysed by ribonucleoside-diphosphate reductase alpha chain: NBZ79_07915, NBZ79_09780, NBZ79_18105; ribonucleoside-diphosphate reductase beta chain: NBZ79_07920.
2) dADP <=> dATP. ATP + dADP <=> ADP + dATP (R01137, EC 2.7.4.6). Catalysed by nucleoside-diphosphate kinase: ndk (NBZ79_12385).
3) New starting compound: GDP => dGDP. dGDP + Thioredoxin disulfide + H2O <=> GDP + Thioredoxin (R02019, EC 1.17.4.1). Catalysed by ribonucleoside-diphosphate reductase alpha chain: NBZ79_07915, NBZ79_09780, NBZ79_18105; ribonucleoside-diphosphate reductase beta chain: NBZ79_07920.
4) dGDP <=> dGTP. ATP + dGDP <=> ADP + dGTP (R01857, EC 2.7.4.6). Catalysed by nucleoside-diphosphate kinase: ndk.
5) New starting compound: CDP => dCDP. dCDP + Thioredoxin disulfide + H2O <=> Thioredoxin + CDP (R02024, EC 1.17.4.1). Catalysed by ribonucleoside-diphosphate reductase alpha chain: NBZ79_07915, NBZ79_09780, NBZ79_18105; ribonucleoside-diphosphate reductase beta chain: NBZ79_07920.
6) dCDP <=> dCTP. ATP + dCDP <=> ADP + dCTP (R02326, EC 2.7.4.6). Catalysed by nucleoside-diphosphate kinase: ndk.
7) New starting compound: UDP <=> dUDP. dUDP + Thioredoxin disulfide + H2O <=> Thioredoxin + UDP (R02018, EC 1.17.4.1). Catalysed by ribonucleoside-diphosphate reductase alpha chain: NBZ79_07915, NBZ79_09780, NBZ79_18105; ribonucleoside-diphosphate reductase beta chain: NBZ79_07920.
8) dUDP <=> dUTP. ATP + dUDP <=> ADP + dUTP (R02331, EC 2.7.4.6). Catalysed by nucleoside-diphosphate kinase: ndk.

[Pyrimidine deoxyribonucleotide biosynthesis, UDP => dTTP (module M00938, complete in this genome)]
1) UDP <=> dUDP. Reaction R02018 (NBZ79_07915, NBZ79_09780, NBZ79_18105, NBZ79_07920), as in step 7 of module M00053.
2) dUDP <=> dUTP. Reaction R02331 (ndk), as in step 8 of module M00053.
3) dUTP => dUMP. dUTP + H2O <=> dUMP + Diphosphate (R02100, EC 3.6.1.23). Catalysed by dUTP diphosphatase: dut (NBZ79_19505).
4) dUMP => dTMP. dUMP + 5,10-Methylenetetrahydrofolate <=> Dihydrofolate + dTMP (R02101, EC 2.1.1.45). Catalysed by thymidylate synthase: NBZ79_15675.
5) dTMP => dTDP. ATP + dTMP <=> ADP + dTDP (R02094, EC 2.7.4.9). Catalysed by dTMP kinase: tmk (NBZ79_10215).
6) dTDP <=> dTTP. ATP + dTDP <=> ADP + dTTP (R02093, EC 2.7.4.6). Catalysed by nucleoside-diphosphate kinase: ndk.

[Guanine ribonucleotide biosynthesis, IMP => GDP,GTP (module M00050, complete in this genome)]
1) IMP => Xanthosine 5'-phosphate. IMP + NAD+ + H2O <=> Xanthosine 5'-phosphate + NADH + H+ (R01130, EC 1.1.1.205). Catalysed by IMP dehydrogenase: guaB (NBZ79_12615).
2) Xanthosine 5'-phosphate => GMP. ATP + Xanthosine 5'-phosphate + Ammonia <=> AMP + Diphosphate + GMP (R01230, EC 6.3.5.2). Catalysed by GMP synthase (glutamine-hydrolysing): guaA (NBZ79_12600), NBZ79_16855. Alternatively: ATP + Xanthosine 5'-phosphate + L-Glutamine + H2O <=> AMP + Diphosphate + GMP + L-Glutamate (R01231, EC 6.3.5.2). Catalysed by GMP synthase (glutamine-hydrolysing): guaA, NBZ79_16855.
3) GMP <=> GDP. ATP + GMP <=> ADP + GDP (R00332, EC 2.7.4.8). Catalysed by guanylate kinase: gmk (NBZ79_12440).
4) GDP <=> GTP. ATP + GDP <=> ADP + GTP (R00330, EC 2.7.4.6). Catalysed by nucleoside-diphosphate kinase: ndk.

[Pyrimidine ribonucleotide biosynthesis, UMP => UDP/UTP,CDP/CTP (module M00052, complete in this genome)]
1) UMP <=> UDP. ATP + UMP <=> ADP + UDP (R00158, EC 2.7.4.22). Catalysed by uridylate kinase: pyrH (NBZ79_10505).
2) UDP <=> UTP. ATP + UDP <=> ADP + UTP (R00156, EC 2.7.4.6). Catalysed by nucleoside-diphosphate kinase: ndk.
3) UTP => CTP. ATP + UTP + Ammonia <=> ADP + Orthophosphate + CTP (R00571, EC 6.3.4.2). Catalysed by CTP synthase: NBZ79_10365. Alternatively: ATP + UTP + L-Glutamine + H2O <=> ADP + Orthophosphate + CTP + L-Glutamate (R00573, EC 6.3.4.2). Catalysed by CTP synthase: NBZ79_10365.
4) CTP <=> CDP. ATP + CDP <=> ADP + CTP (R00570, EC 2.7.4.6). Catalysed by nucleoside-diphosphate kinase: ndk.

[Adenine ribonucleotide degradation, AMP => Urate (module M00958, complete in this genome)]
1) AMP => IMP. Reaction R00181. No gene is listed for this step.
2) IMP => Inosine. IMP + H2O <=> Inosine + Orthophosphate (R01126, EC 3.1.3.5). Catalysed by 5'-nucleotidase: NBZ79_07600; 5'/3'-nucleotidase: surE (NBZ79_11890).
3) From the substrate of step 1: AMP => Adenosine. AMP + H2O <=> Adenosine + Orthophosphate (R00183, EC 3.1.3.5). Catalysed by 5'-nucleotidase: NBZ79_07600; 5'/3'-nucleotidase: surE.
4) Adenosine => Inosine. Adenosine + H2O <=> Inosine + Ammonia (R01560, EC 3.5.4.4). Catalysed by adenosine deaminase: add (NBZ79_04965); purine-nucleoside/S-methyl-5'-thioadenosine phosphorylase / adenosine deaminase: pgeF (NBZ79_05130).
5) Inosine <=> Hypoxanthine. Inosine + Orthophosphate <=> Hypoxanthine + alpha-D-Ribose 1-phosphate (R01863, EC 2.4.2.1). Catalysed by purine-nucleoside phosphorylase: NBZ79_04990; purine-nucleoside/S-methyl-5'-thioadenosine phosphorylase / adenosine deaminase: pgeF.
6) Hypoxanthine => Xanthine. Hypoxanthine + NAD+ + H2O <=> Xanthine + NADH + H+ (R01768, EC 1.17.1.4). Catalysed by xanthine dehydrogenase small subunit: xdhA (NBZ79_04700); xanthine dehydrogenase large subunit: xdhB (NBZ79_04695).
7) Xanthine => Urate. Xanthine + NAD+ + H2O <=> Urate + NADH + H+ (R02103, EC 1.17.1.4). Catalysed by xanthine dehydrogenase small subunit: xdhA; xanthine dehydrogenase large subunit: xdhB.

[Adenine ribonucleotide biosynthesis, IMP => ADP,ATP (module M00049, complete in this genome)]
1) IMP => N6-(1,2-Dicarboxyethyl)-AMP. GTP + IMP + L-Aspartate <=> GDP + Orthophosphate + N6-(1,2-Dicarboxyethyl)-AMP (R01135, EC 6.3.4.4). Catalysed by adenylosuccinate synthase: NBZ79_06960.
2) N6-(1,2-Dicarboxyethyl)-AMP => AMP. N6-(1,2-Dicarboxyethyl)-AMP <=> Fumarate + AMP (R01083, EC 4.3.2.2). Catalysed by adenylosuccinate lyase: purB (NBZ79_09915).
3) AMP <=> ADP. ATP + AMP <=> 2 ADP (R00127, EC 2.7.4.3). Catalysed by adenylate kinase: NBZ79_13800.
4) ADP <=> ATP. ATP + NDP <=> ADP + Nucleoside triphosphate (R00331, EC 2.7.4.6). Catalysed by nucleoside-diphosphate kinase: ndk.

[Guanine ribonucleotide degradation, GMP => Urate (module M00959, complete in this genome)]
1) GMP => Guanosine. GMP + H2O <=> Guanosine + Orthophosphate (R01227, EC 3.1.3.5). Catalysed by 5'-nucleotidase: NBZ79_07600; 5'/3'-nucleotidase: surE.
2) Guanosine <=> Guanine. Guanosine + Orthophosphate <=> Guanine + alpha-D-Ribose 1-phosphate (R02147, EC 2.4.2.1). Catalysed by purine-nucleoside phosphorylase: NBZ79_04990; purine-nucleoside/S-methyl-5'-thioadenosine phosphorylase / adenosine deaminase: pgeF.
3) Guanine => Xanthine. Guanine + H2O <=> Xanthine + Ammonia (R01676, EC 3.5.4.3). Catalysed by guanine deaminase: guaD (NBZ79_01865).
4) Xanthine => Urate. Reaction R02103 (xdhA, xdhB), as in step 7 of module M00958.

[Further reactions]
AMP => Adenine. AMP + H2O <=> Adenine + D-Ribose 5-phosphate (R00182, EC 3.2.2.4). Catalysed by AMP nucleosidase: NBZ79_19385.
Adenine <=> AMP. AMP + Diphosphate <=> Adenine + 5-Phospho-alpha-D-ribose 1-diphosphate (R00190, EC 2.4.2.7). Catalysed by adenine phosphoribosyltransferase: NBZ79_05055.
Adenine => Hypoxanthine. Adenine + H2O <=> Hypoxanthine + Ammonia (R01244, EC 3.5.4.2). Catalysed by adenine deaminase: NBZ79_04665.
Hypoxanthine => IMP. IMP + Diphosphate <=> Hypoxanthine + 5-Phospho-alpha-D-ribose 1-diphosphate (R01132, EC 2.4.2.8). Catalysed by hypoxanthine phosphoribosyltransferase: hpt (NBZ79_18070).
dGTP => Deoxyguanosine. dGTP + H2O <=> Deoxyguanosine + Triphosphate (R01856, EC 3.1.5.1). Catalysed by dGTPase: NBZ79_16520.
dGMP => Deoxyguanosine. dGMP + H2O <=> Deoxyguanosine + Orthophosphate (R01968, EC 3.1.3.5). Catalysed by 5'-nucleotidase: NBZ79_07600; 5'/3'-nucleotidase: surE.
Deoxyguanosine <=> Guanine. Deoxyguanosine + Orthophosphate <=> Guanine + 2-Deoxy-D-ribose 1-phosphate (R01969, EC 2.4.2.1). Catalysed by purine-nucleoside phosphorylase: NBZ79_04990.
Guanine => GMP. GMP + Diphosphate <=> Guanine + 5-Phospho-alpha-D-ribose 1-diphosphate (R01229, EC 2.4.2.22, 2.4.2.8). Catalysed by hypoxanthine phosphoribosyltransferase: hpt; xanthine phosphoribosyltransferase: gpt (NBZ79_14515).
dGMP <=> dGDP. ATP + dGMP <=> ADP + dGDP (R02090, EC 2.7.4.8). Catalysed by guanylate kinase: gmk.
Cytosine => Uracil. Cytosine + H2O <=> Uracil + Ammonia (R00974, EC 3.5.4.1). Catalysed by cytosine/creatinine deaminase: NBZ79_17405.
Uracil => UMP. UMP + Diphosphate <=> Uracil + 5-Phospho-alpha-D-ribose 1-diphosphate (R00966, EC 2.4.2.9). Catalysed by uracil phosphoribosyltransferase: upp (NBZ79_05020).
UMP => Uridine. UMP + H2O <=> Uridine + Orthophosphate (R00963, EC 3.1.3.5). Catalysed by 5'-nucleotidase: NBZ79_07600; 5'/3'-nucleotidase: surE.
CMP => Cytidine. CMP + H2O <=> Cytidine + Orthophosphate (R00511, EC 3.1.3.5). Catalysed by 5'-nucleotidase: NBZ79_07600; 5'/3'-nucleotidase: surE.
CMP <=> CDP. ATP + CMP <=> ADP + CDP (R00512, EC 2.7.4.25). Catalysed by CMP/dCMP kinase: cmk (NBZ79_00495).
Cytidine => Uridine. Cytidine + H2O <=> Uridine + Ammonia (R01878, EC 3.5.4.5). Catalysed by cytidine deaminase: NBZ79_03815.
dCMP => dUMP. dCMP + H2O <=> dUMP + Ammonia (R01663, EC 3.5.4.12). Catalysed by dCMP deaminase: NBZ79_03390.
dUMP => dUDP. ATP + dUMP <=> ADP + dUDP (R02098, EC 2.7.4.9). Catalysed by dTMP kinase: tmk.
dUMP => Deoxyuridine. dUMP + H2O <=> Deoxyuridine + Orthophosphate (R02102, EC 3.1.3.5). Catalysed by 5'-nucleotidase: NBZ79_07600; 5'/3'-nucleotidase: surE.
Deoxyuridine => dUMP. ATP + Deoxyuridine <=> ADP + dUMP (R02099, EC 2.7.1.21). Catalysed by thymidine kinase: NBZ79_02380.
dCMP => Deoxycytidine. dCMP + H2O <=> Deoxycytidine + Orthophosphate (R01664, EC 3.1.3.5). Catalysed by 5'-nucleotidase: NBZ79_07600; 5'/3'-nucleotidase: surE.
dCMP <=> dCDP. ATP + dCMP <=> ADP + dCDP (R01665, EC 2.7.4.25). Catalysed by CMP/dCMP kinase: cmk.
Deoxycytidine => Deoxyuridine. Deoxycytidine + H2O <=> Deoxyuridine + Ammonia (R02485, EC 3.5.4.5). Catalysed by cytidine deaminase: NBZ79_03815.
dCTP => dUTP. dCTP + H2O <=> dUTP + Ammonia (R02325, EC 3.5.4.13). Catalysed by dCTP deaminase: NBZ79_00520, dcd (NBZ79_03560).
dTMP => Thymidine. dTMP + H2O <=> Thymidine + Orthophosphate (R01569, EC 3.1.3.5). Catalysed by 5'-nucleotidase: NBZ79_07600; 5'/3'-nucleotidase: surE.
Thymidine => dTMP. ATP + Thymidine <=> ADP + dTMP (R01567, EC 2.7.1.21). Catalysed by thymidine kinase: NBZ79_02380.
Thymidine <=> Thymine. Thymidine + Orthophosphate <=> Thymine + 2-Deoxy-D-ribose 1-phosphate (R01570, EC 2.4.2.4). Catalysed by thymidine phosphorylase: deoA (NBZ79_04975).
dTTP => dTMP. dTTP + H2O <=> dTMP + Diphosphate (R11323, EC 3.6.1.9, 3.6.1.-). Catalysed by nucleoside triphosphate diphosphatase: mazG (NBZ79_10250); nucleoside triphosphate pyrophosphatase: NBZ79_00185, NBZ79_03520.
Adenosine <=> Adenine. Adenosine + Orthophosphate <=> Adenine + alpha-D-Ribose 1-phosphate (R01561, EC 2.4.2.1). Catalysed by purine-nucleoside phosphorylase: NBZ79_04990; purine-nucleoside/S-methyl-5'-thioadenosine phosphorylase / adenosine deaminase: pgeF.
Xanthine => Xanthosine 5'-phosphate. Xanthosine 5'-phosphate + Diphosphate <=> Xanthine + 5-Phospho-alpha-D-ribose 1-diphosphate (R02142, EC 2.4.2.22, 2.4.2.8). Catalysed by hypoxanthine phosphoribosyltransferase: hpt; xanthine phosphoribosyltransferase: gpt.
Xanthosine 5'-phosphate => Xanthosine. Xanthosine 5'-phosphate + H2O <=> Xanthosine + Orthophosphate (R02719, EC 3.1.3.5). Catalysed by 5'-nucleotidase: NBZ79_07600; 5'/3'-nucleotidase: surE.
Xanthosine <=> Xanthine. Xanthosine + Orthophosphate <=> Xanthine + alpha-D-Ribose 1-phosphate (R02297, EC 2.4.2.1). Catalysed by purine-nucleoside phosphorylase: NBZ79_04990.
ATP => AMP. ATP + H2O <=> AMP + Diphosphate (R00087, EC 3.6.1.9). Catalysed by nucleoside triphosphate diphosphatase: mazG.
GTP => GMP. GTP + H2O <=> GMP + Diphosphate (R00426, EC 3.6.1.9). Catalysed by nucleoside triphosphate diphosphatase: mazG.
UTP => UMP. UTP + H2O <=> UMP + Diphosphate (R00662, EC 3.6.1.9, 3.6.1.-). Catalysed by nucleoside triphosphate diphosphatase: mazG; nucleoside triphosphate pyrophosphatase: NBZ79_00185, NBZ79_03520.
CTP => CMP. CTP + H2O <=> CMP + Diphosphate (R00515, EC 3.6.1.9, 3.6.1.-). Catalysed by nucleoside triphosphate diphosphatase: mazG; nucleoside triphosphate pyrophosphatase: NBZ79_00185, NBZ79_03520.
XTP => Xanthosine 5'-phosphate. XTP + H2O <=> Xanthosine 5'-phosphate + Diphosphate (R02720, EC 3.6.1.66). Catalysed by XTP/dITP diphosphohydrolase: rdgB (NBZ79_18445).
dIDP <=> dITP. ATP + dIDP <=> ADP + dITP (R03530, EC 2.7.4.6). Catalysed by nucleoside-diphosphate kinase: ndk.
dITP => 2'-Deoxyinosine 5'-phosphate. dITP + H2O <=> 2'-Deoxyinosine 5'-phosphate + Diphosphate (R03531, EC 3.6.1.66). Catalysed by XTP/dITP diphosphohydrolase: rdgB.
2'-Deoxyinosine 5'-phosphate => Deoxyinosine. 2'-Deoxyinosine 5'-phosphate + H2O <=> Deoxyinosine + Orthophosphate (R12958, EC 3.1.3.5). Catalysed by 5'-nucleotidase: NBZ79_07600; 5'/3'-nucleotidase: surE.
Deoxyinosine <=> Hypoxanthine. Deoxyinosine + Orthophosphate <=> Hypoxanthine + 2-Deoxy-D-ribose 1-phosphate (R02748, EC 2.4.2.1). Catalysed by purine-nucleoside phosphorylase: NBZ79_04990.
IDP <=> ITP. ATP + IDP <=> ADP + ITP (R00722, EC 2.7.4.6). Catalysed by nucleoside-diphosphate kinase: ndk.
dAMP <=> dADP. ATP + dAMP <=> ADP + dADP (R01547, EC 2.7.4.3). Catalysed by adenylate kinase: NBZ79_13800.
dAMP => Deoxyadenosine. dAMP + H2O <=> Deoxyadenosine + Orthophosphate (R02088, EC 3.1.3.5). Catalysed by 5'-nucleotidase: NBZ79_07600; 5'/3'-nucleotidase: surE.
Deoxyadenosine => Deoxyinosine. Deoxyadenosine + H2O <=> Deoxyinosine + Ammonia (R02556, EC 3.5.4.4). Catalysed by adenosine deaminase: add.
Deoxyadenosine <=> Adenine. Deoxyadenosine + Orthophosphate <=> Adenine + 2-Deoxy-D-ribose 1-phosphate (R02557, EC 2.4.2.1). Catalysed by purine-nucleoside phosphorylase: NBZ79_04990.

[Modules complete in this genome]
Adenine ribonucleotide biosynthesis, IMP => ADP,ATP (M00049)
Guanine ribonucleotide biosynthesis, IMP => GDP,GTP (M00050)
Pyrimidine ribonucleotide biosynthesis, UMP => UDP/UTP,CDP/CTP (M00052)
Deoxyribonucleotide biosynthesis, ADP/GDP/CDP/UDP => dATP/dGTP/dCTP/dUTP (M00053)
Pyrimidine deoxyribonucleotide biosynthesis, UDP => dTTP (M00938)
Guanine ribonucleotide degradation, GMP => Urate (M00959)
Adenine ribonucleotide degradation, AMP => Urate (M00958)
